One subsystem of Model_iJB785 (Doeme/ISB18), a genome-scale metabolic model of Synechococcus elongatus PCC 7942 = FACHB-805: 3 reactions.

1. H2O transport via diffusion (tilacoid)
   H2O [thylakoid lumen] ⇌ H2O [cytosol]

2. Plastoquinine insertion into the thylakoid membrane
   Plastoquinol-9 [cytosol] → Plastoquinol-9 [thylakoid membrane]

3. O2 transport (diffusion), lumen
   Oxygen [thylakoid lumen] ⇌ Oxygen [cytosol]

Subsystem: Transport: Thylakoid Membrane